De Novo Triacylglycerol Biosynthesis TG(14:1(9Z)/18:2(9Z,12Z)/18:3(9Z,12Z,15Z)) (SMP0064514, PW065524)

Organism: Mus musculus
Category: Metabolic

Summary
A triglyceride (TG, triacylglycerol, TAG, or triacylglyceride) is an ester derived from glycerol and three fatty acids. Triglycerides are the main constituents of body fat in humans and other animals, as well as vegetable fat. They are also present in the blood to enable the bidirectional transference of adipose fat and blood glucose from the liver, and are a major component of human skin oils (Wikipedia). De novo biosynthesis of triglycerides is also known as the phosphatidic acid pathway, and it is mainly associated with the liver and adipose tissue. All membrane-localized enzymes are coloured dark green in the image. First, dihydroxyacetone phosphate (or glycerone phosphate) from glycolysis is used by the cytosolic enzyme glycerol-3-phosphate dehydrogenase [NAD(+)] to synthesize sn-glycerol 3-phosphate. Second, the mitochondrial outer membrane enzyme glycerol-3-phosphate acyltransferase esterifies an acyl-group to the sn-1 position of sn-glycerol 3-phosphate to form 1-acyl-sn-glycerol 3-phosphate (lysophosphatidic acid or LPA). The next three steps are localized to the endoplasmic reticulum membrane. The enzyme 1-acyl-sn-glycerol-3-phosphate acyltransferase converts LPA into phosphatidic acid (1,2-diacyl-sn-glycerol 3-phosphate) by esterifying an acyl-group to the sn-2 position of the glycerol backbone. Next, magnesium-dependent phosphatidate phosphatase catalyzes the conversion of phosphatidic acid into diacylglycerol. Last, the enzyme diacylglycerol O-acyltransferase synthesizes triacylglycerol from diacylglycerol and a fatty acyl-CoA.

Proteins
Diacylglycerol O-acyltransferase 1 (Dgat1, Q9Z2A7); Glycerol-3-phosphate acyltransferase 1, mitochondrial (Gpam, Q61586); Phosphatidate phosphatase LPIN1 (Lpin1, Q91ZP3); 1-acyl-sn-glycerol-3-phosphate acyltransferase beta (Agpat2, Q8K3K7); Glycerol-3-phosphate dehydrogenase [NAD(+)], cytoplasmic (Gpd1, P13707)

Metabolites
Coenzyme A; DG(14:1(9Z)/18:2(9Z,12Z)/0:0); Dihydroxyacetone phosphate; Glycerol 3-phosphate; Hydrogen Ion; LPA(14:1(9Z)/0:0); Linoleoyl-CoA; Myristoleoyl-CoA; NAD; NADH; PA(14:1(9Z)/18:2(9Z,12Z)); Phosphate; TG(14:1(9Z)/18:2(9Z,12Z)/18:3(9Z,12Z,15Z)); Water; alpha-Linolenoyl-CoA

Reactions
1. NADH + Dihydroxyacetone phosphate + Hydrogen Ion => NAD + Glycerol 3-phosphate; enzyme: Glycerol-3-phosphate dehydrogenase [NAD(+)], cytoplasmic (Gpd1)
2. Myristoleoyl-CoA + Glycerol 3-phosphate => Coenzyme A + LPA(14:1(9Z)/0:0); enzyme: Glycerol-3-phosphate acyltransferase 1, mitochondrial (Gpam)
3. Transport: LPA(14:1(9Z)/0:0) [Mitochondrial Outer Membrane] => LPA(14:1(9Z)/0:0) [Endoplasmic Reticulum Membrane]
4. Linoleoyl-CoA + LPA(14:1(9Z)/0:0) => Coenzyme A + PA(14:1(9Z)/18:2(9Z,12Z)); enzyme: 1-acyl-sn-glycerol-3-phosphate acyltransferase beta (Agpat2)
5. Water + PA(14:1(9Z)/18:2(9Z,12Z)) => DG(14:1(9Z)/18:2(9Z,12Z)/0:0) + Phosphate; enzyme: Phosphatidate phosphatase LPIN1 (Lpin1)
6. alpha-Linolenoyl-CoA + DG(14:1(9Z)/18:2(9Z,12Z)/0:0) => Coenzyme A + TG(14:1(9Z)/18:2(9Z,12Z)/18:3(9Z,12Z,15Z)); enzyme: Diacylglycerol O-acyltransferase 1 (Dgat1)

Linked pathways
Glycolysis via Dihydroxyacetone phosphate